A KEGG organism pathway
Organism: Streptomyces hygroscopicus subsp. jinggangensis 5008 (Prokaryotes > Bacteria > Actinomycetota > Streptomyces)
Derived from the reference map by orthology, which does not show that the pathway is active here.

Reactions:
Homogentisate => 4-Maleylacetoacetate. Homogentisate + Oxygen <=> 4-Maleylacetoacetate (R02519, EC 1.13.11.5). Catalysed by homogentisate 1,2-dioxygenase: SHJG_3163.
4-Fumarylacetoacetate => Fumarate + Acetoacetate. Acetoacetate + Fumarate <=> 4-Fumarylacetoacetate + H2O (R01364, EC 3.7.1.2). Catalysed by fumarylacetoacetase: SHJG_5721.
Acrylonitrile => Acrylamide. Acrylamide <=> Acrylonitrile + H2O (R05379, EC 4.2.1.84). Catalysed by nitrile hydratase subunit alpha: SHJG_0832.
Acrylamide => Acrylic acid. Acrylic acid + Ammonia <=> Acrylamide + H2O (R05551, EC 3.5.1.4). Catalysed by amidase: SHJG_7847, SHJG_7903.
Phenylacetonitrile => 2-Phenylacetamide. Phenylacetonitrile + H2O <=> 2-Phenylacetamide (R07854, EC 4.2.1.84). Catalysed by nitrile hydratase subunit alpha: SHJG_0832.
2-Phenylacetamide => Phenylacetic acid. 2-Phenylacetamide + H2O <=> Phenylacetic acid + Ammonia (R02540, EC 3.5.1.4). Catalysed by amidase: SHJG_7847, SHJG_7903.

Name of this pathway: Styrene degradation - Streptomyces hygroscopicus subsp. jinggangensis 5008
KEGG pathway shy00643
Class: Metabolism > Xenobiotics biodegradation and metabolism
